Cardiolipin Biosynthesis CL(a-13:0/i-13:0/a-17:0/i-22:0) (SMP0045647, PW046553)

Organism: Homo sapiens
Category: Disease

Description
Cardiolipin (CL) is an important component of the inner mitochondrial membrane where it constitutes about 20% of the total lipid composition. It is essential for the optimal function of numerous enzymes that are involved in mitochondrial energy metabolism. (Wikipedia) Cardiolipin biosynthesis occurs mainly in the mitochondria, but there also exists an alternative synthesis route for CDP-diacylglycerol that takes place in the endoplasmic reticulum. This second route may supplement this pathway. All membrane-localized enzymes are coloured dark green in the image. First, dihydroxyacetone phosphate (or glycerone phosphate) from glycolysis is used by the cytosolic enzyme glycerol-3-phosphate dehydrogenase [NAD(+)] to synthesize sn-glycerol 3-phosphate. Second, the mitochondrial outer membrane enzyme glycerol-3-phosphate acyltransferase esterifies an acyl-group to the sn-1 position of sn-glycerol 3-phosphate to form 1-acyl-sn-glycerol 3-phosphate (lysophosphatidic acid or LPA). Third, the enzyme 1-acyl-sn-glycerol-3-phosphate acyltransferase converts LPA into phosphatidic acid (PA or 1,2-diacyl-sn-glycerol 3-phosphate) by esterifying an acyl-group to the sn-2 position of the glycerol backbone. PA is then transferred to the inner mitochondrial membrane to continue cardiolipin synthesis. Fourth, magnesium-dependent phosphatidate cytidylyltransferase catalyzes the conversion of PA into CDP-diacylglycerol. Fifth, CDP-diacylglycerol--glycerol-3-phosphate 3-phosphatidyltransferase synthesizes phosphatidylglycerophosphate (PGP). Sixth, phosphatidylglycerophosphatase and protein-tyrosine phosphatase dephosphorylates PGP to form phosphatidylglycerol (PG). Last, cardiolipin synthase catalyzes the synthesis of cardiolipin by transferring a phosphatidyl group from a second CDP-diacylglycerol to PG. It requires a divalent metal cation cofactor. Newly synthesized cardiolipins undergo remodeling, a process carried out by the enzyme tafazzin. A mutated tafazzin gene disrupts this post-synthetic remodeling and causes Barth syndrome (BTHS), an X-linked human disease (PMID: 16973164). BTHS patients seem to lack acyl specificity and consequently, many potential cardiolipin species can exist (PMID: 16226238).

Reactions and transport
1. NADH + Dihydroxyacetone phosphate + Hydrogen Ion => NAD + Glycerol 3-phosphate; catalyst: Glycerol-3-phosphate dehydrogenase [NAD(+)], cytoplasmic (GPD1)
2. Anteisotridecanoyl-CoA + Glycerol 3-phosphate => Coenzyme A + LPA(a-13:0/0:0); catalyst: Glycerol-3-phosphate acyltransferase 1, mitochondrial (GPAM)
3. LPA(a-13:0/0:0) + Isotridecanoyl-CoA => Coenzyme A + PA(a-13:0/i-13:0); catalyst: 1-acyl-sn-glycerol-3-phosphate acyltransferase epsilon (AGPAT5)
4. Cytidine triphosphate + PA(a-13:0/i-13:0) => CDP-DG(a-13:0/i-13:0) + Pyrophosphate; catalyst: Phosphatidate cytidylyltransferase 2 (CDS2); EC 2.7.7.41
5. CDP-DG(a-13:0/i-13:0) + Glycerol 3-phosphate => Cytidine monophosphate + PGP(a-13:0/i-13:0); catalyst: CDP-diacylglycerol--glycerol-3-phosphate 3-phosphatidyltransferase, mitochondrial (PGS1); EC 2.7.8.5
6. PGP(a-13:0/i-13:0) + Water => PG(a-13:0/i-13:0) + Phosphate; catalyst: Phosphatidylglycerophosphatase and protein-tyrosine phosphatase 1 (PTPMT1)
7. CDP-DG(a-17:0/i-22:0) + PG(a-13:0/i-13:0) => CL(a-13:0/i-13:0/a-17:0/i-22:0) + Cytidine monophosphate; catalyst: Cardiolipin synthase (CRLS1)

Linked pathways
Glycolysis via Dihydroxyacetone phosphate

Proteins
Phosphatidate cytidylyltransferase 2 (CDS2, O95674); Cardiolipin synthase (CRLS1, Q9UJA2); CDP-diacylglycerol--glycerol-3-phosphate 3-phosphatidyltransferase, mitochondrial (PGS1, Q32NB8); Glycerol-3-phosphate acyltransferase 1, mitochondrial (GPAM, Q9HCL2); Glycerol-3-phosphate dehydrogenase [NAD(+)], cytoplasmic (GPD1, P21695); Phosphatidylglycerophosphatase and protein-tyrosine phosphatase 1 (PTPMT1, Q8WUK0); 1-acyl-sn-glycerol-3-phosphate acyltransferase epsilon (AGPAT5, Q9NUQ2)

Metabolites
Anteisotridecanoyl-CoA; CDP-DG(a-13:0/i-13:0); CDP-DG(a-17:0/i-22:0); CL(a-13:0/i-13:0/a-17:0/i-22:0); Coenzyme A; Cytidine monophosphate; Cytidine triphosphate; Dihydroxyacetone phosphate; Glycerol 3-phosphate; Hydrogen Ion; Isotridecanoyl-CoA; LPA(a-13:0/0:0); NAD; NADH; PA(a-13:0/i-13:0); PG(a-13:0/i-13:0); PGP(a-13:0/i-13:0); Phosphate; Pyrophosphate; Water

References
PMID 16678169, PMID 21173190, PMID 22409430, PMID 18238778, PMID 16460752, PMID 24549054, PMID 7772607, PMID 14702039, PMID 17974005